Lysine biosynthesis in an organism or community that the file does not name
Subsystem of SRR9274939.asm1 (Gibbons-Lab/2021_microbiome_course_data), a genome-scale metabolic model of an organism or community that the file does not name. It holds 4 reactions and 3 genes.
The model file names no subsystems; reactions are grouped by the subsystem or pathway that their identifiers have in BiGG, VMH, KEGG or MetaCyc, so a group may be only a fragment of its pathway.

1. Dihydrodipicolinate reductase (NADH) reversible (DHDPRx_r), EC 1.3.1.26
   2,3-Dihydrodipicolinate + H+ + NADH -> NAD+ + 2,3,4,5-Tetrahydrodipicolinate  (cytosol)
   Genes: k141_52_16

2. L-2,3,4,5-tetrahydrodipicolinate N2-acetyltransferase (THPAT), EC 2.3.1.-, 2.3.1.89
   Acetyl-CoA + H2O + 2,3,4,5-Tetrahydrodipicolinate <-> CoA + N-Acetyl-L-2-amino-6-oxopimelate  (cytosol)

3. E N-acetyl-L,L-diaminopimelate aminotransferase (ADAPAT), EC 2.6.1.-
   L-Glutamate + N-Acetyl-L-2-amino-6-oxopimelate <-> 2-Oxoglutarate + N6-Acetyl-LL-2,6-diaminoheptanedioate  (cytosol)
   Genes: k141_45_96

4. N-acetyl-L,L-diaminopimelate deacetylase (DAPDA), EC 3.5.1.47
   H2O + N6-Acetyl-LL-2,6-diaminoheptanedioate <-> LL-2,6-Diaminoheptanedioate + Acetate  (cytosol)
   Genes: k141_1_15